Pathway: Cobalamin transport and metabolism - Aureimonas sp. OT7
KEGG pathway aala04980
Organism: Aureimonas sp. OT7 (Prokaryotes > Bacteria > Alphaproteobacteria > Aureimonas)
Derived from the reference map by orthology, which does not show that the pathway is active here.
Class: Organismal Systems > Digestive system

[Interactions and regulation (reference wiring, genes placed by orthology)]
* IGS74_00075 [MMAB] activates Cob(II)alamin by binding.
* Cobamide coenzyme activates scpA/IGS74_14685 [MUT].

[Genes]
* IGS74_00075: cob(I)yrinic acid a,c-diamide adenosyltransferase [K00798; EC 2.5.1.17]
* scpA (IGS74_14680): methylmalonyl-CoA mutase [K01847; EC 5.4.99.2]
* IGS74_14685: hypothetical protein [K01847; EC 5.4.99.2]
* metH (IGS74_07165): methionine synthase [K00548; EC 2.1.1.13]
